Pathway: Pentose and glucuronate interconversions - Klebsiella pneumoniae Kp52.145
KEGG pathway kpnk00040
Organism: Klebsiella pneumoniae Kp52.145 (Prokaryotes > Bacteria > Enterobacteria > Klebsiella)
Derived from the reference map by orthology, which does not show that the pathway is active here.
Class: Metabolism > Carbohydrate metabolism

[Glucuronate degradation, glucuronate => pyruvate + glyceraldehyde-3P (module M00061, complete in this genome)]
1) D-Glucuronate <=> D-Fructuronate (R01482, EC 5.3.1.12). Catalysed by glucuronate isomerase: uxaC (BN49_0585).
2) D-Fructuronate <=> D-Mannonate. D-Mannonate + NAD+ <=> D-Fructuronate + NADH + H+ (R02454, EC 1.1.1.57). Catalysed by fructuronate reductase: unnamed protein product (BN49_2697).
3) D-Mannonate <=> 2-Dehydro-3-deoxy-D-gluconate. D-Mannonate <=> 2-Dehydro-3-deoxy-D-gluconate + H2O (R05606, EC 4.2.1.8). Catalysed by mannonate dehydratase: uxuA2 (BN49_0500), uxuA (BN49_3821).
4) 2-Dehydro-3-deoxy-D-gluconate <=> 2-Dehydro-3-deoxy-6-phospho-D-gluconate. ATP + 2-Dehydro-3-deoxy-D-gluconate <=> ADP + 2-Dehydro-3-deoxy-6-phospho-D-gluconate (R01541, EC 2.7.1.45). Catalysed by 2-dehydro-3-deoxygluconokinase: unnamed protein product (BN49_0203), unnamed protein product (BN49_0241).
5) 2-Dehydro-3-deoxy-6-phospho-D-gluconate <=> Pyruvate + D-Glyceraldehyde 3-phosphate. 2-Dehydro-3-deoxy-6-phospho-D-gluconate <=> D-Glyceraldehyde 3-phosphate + Pyruvate (R05605, EC 4.1.2.14). Catalysed by 2-dehydro-3-deoxyphosphogluconate aldolase / (4S)-4-hydroxy-2-oxoglutarate aldolase: eda (BN49_3470).

[Galacturonate degradation, bacteria, galacturonate => pyruvate + glyceraldehyde-3P (module M00631, complete in this genome)]
1) D-Galacturonate <=> D-Tagaturonate (R01983, EC 5.3.1.12). Catalysed by glucuronate isomerase: uxaC.
2) D-Tagaturonate => D-Altronate. D-Altronate + NAD+ <=> D-Tagaturonate + NADH + H+ (R02555, EC 1.1.1.58). Catalysed by tagaturonate reductase: uxaB (BN49_2744).
3) D-Altronate => 2-Dehydro-3-deoxy-D-gluconate. D-Altronate <=> 2-Dehydro-3-deoxy-D-gluconate + H2O (R01540, EC 4.2.1.7). Catalysed by altronate hydrolase: uxaA (BN49_0586).
4) 2-Dehydro-3-deoxy-D-gluconate <=> 2-Dehydro-3-deoxy-6-phospho-D-gluconate. Reaction R01541 (unnamed protein product), as in step 4 of module M00061.
5) 2-Dehydro-3-deoxy-6-phospho-D-gluconate <=> Pyruvate + D-Glyceraldehyde 3-phosphate. Reaction R05605 (eda), as in step 5 of module M00061.

[Further reactions]
- UDP-glucose <=> UDP-glucuronate. UDP-glucose + H2O + 2 NAD+ <=> UDP-glucuronate + 2 NADH + 2 H+ (R00286, EC 1.1.1.22). Catalysed by UDPglucose 6-dehydrogenase: ugd (BN49_3712).
- D-Xylulose <=> D-Xylulose 5-phosphate. ATP + D-Xylulose <=> ADP + D-Xylulose 5-phosphate (R01639, EC 2.7.1.17). Catalysed by xylulokinase: xylB (BN49_0182), atlK (BN49_3759).
- Pectin => Pectate. Pectin + n H2O <=> n Methanol + Pectate (R02362, EC 3.1.1.11). Catalysed by pectinesterase: ybhC (BN49_1836).
- D-Glucose 1-phosphate => UDP-glucose. UTP + D-Glucose 1-phosphate <=> Diphosphate + UDP-glucose (R00289, EC 2.7.7.9). Catalysed by UTP--glucose-1-phosphate uridylyltransferase: galU (BN49_3311), galF (BN49_3731).
- L-Gulonate <=> D-Fructuronate. L-Gulonate + NAD+ <=> D-Fructuronate + NADH + H+ (R10848, EC 1.1.1.380). Catalysed by L-gulonate 5-dehydrogenase: rspB (BN49_0499).
- 3-Dehydro-L-gulonate 6-phosphate => L-Xylulose 5-phosphate. 3-Dehydro-L-gulonate 6-phosphate + H+ <=> L-Xylulose 5-phosphate + CO2 (R07125, EC 4.1.1.85). Catalysed by 3-dehydro-L-gulonate-6-phosphate decarboxylase: ulaD (BN49_4843).
- L-Xylulose <=> L-Xylulose 1-phosphate. ATP + L-Xylulose <=> ADP + L-Xylulose 1-phosphate (R01902, EC 2.7.1.5). Catalysed by rhamnulokinase: rhaB (BN49_4643).
- L-Xylulose 1-phosphate <=> Glycerone phosphate + Glycolaldehyde (R01785, EC 4.1.2.19). Catalysed by rhamnulose-1-phosphate aldolase: rhaD (BN49_4645).
- D-Xylose <=> D-Xylulose (R01432, EC 5.3.1.5). Catalysed by xylose isomerase: xylA2 (BN49_4724), xylA (BN49_0181).
- 4-(4-Deoxy-alpha-D-gluc-4-enuronosyl)-D-galacturonate => 5-Dehydro-4-deoxy-D-glucuronate. 4-(4-Deoxy-alpha-D-gluc-4-enuronosyl)-D-galacturonate <=> 2 5-Dehydro-4-deoxy-D-glucuronate (R04382, EC 4.2.2.6). Catalysed by oligogalacturonide lyase: ogl (BN49_0841).
- Digalacturonate => 4-Deoxy-L-threo-hex-4-enopyranuronate. Digalacturonate <=> 4-Deoxy-L-threo-hex-4-enopyranuronate + D-Galacturonate (R13198, EC 4.2.2.6). Catalysed by oligogalacturonide lyase: ogl.
- 2-Dehydro-3-deoxy-D-gluconate <=> (4S)-4,6-Dihydroxy-2,5-dioxohexanoate. 2-Dehydro-3-deoxy-D-gluconate + NAD+ <=> (4S)-4,6-Dihydroxy-2,5-dioxohexanoate + NADH + H+ (R01542, EC 1.1.1.127). Catalysed by 2-dehydro-3-deoxy-D-gluconate 5-dehydrogenase: yqeD (BN49_2376), kduD (BN49_0842).
- D-Ribulose 5-phosphate <=> D-Xylulose 5-phosphate (R01529, EC 5.1.3.1). Catalysed by ribulose-phosphate 3-epimerase: unnamed protein product (BN49_0360).
- D-Arabinose <=> D-Ribulose (R01577, EC 5.3.1.3). Catalysed by L-fucose/D-arabinose isomerase: fucI (BN49_0959).
- D-Ribulose <=> D-Ribulose 5-phosphate. ATP + D-Ribulose <=> ADP + D-Ribulose 5-phosphate (R01526, EC 2.7.1.16, 2.7.1.47). Catalysed by L-ribulokinase: araB (BN49_4278); D-ribulokinase: rtlK (BN49_3764).
- D-Ribulose => D-Ribulose 1-phosphate. ATP + D-Ribulose <=> ADP + D-Ribulose 1-phosphate (R12695, EC 2.7.1.51). Catalysed by L-fuculokinase: fucK (BN49_0958).
- D-Ribulose 1-phosphate <=> Glycerone phosphate + Glycolaldehyde (R12696, EC 4.1.2.17). Catalysed by L-fuculose-phosphate aldolase: fucA (BN49_0961).
- L-Arabinose <=> L-Ribulose (R01761, EC 5.3.1.4). Catalysed by L-arabinose isomerase: araA (BN49_4279).
- L-Ribulose <=> L-Ribulose 5-phosphate. ATP + L-Ribulose <=> ADP + L-Ribulose 5-phosphate (R02439, EC 2.7.1.16). Catalysed by L-ribulokinase: araB.
- L-Ribulose 5-phosphate <=> L-Xylulose 5-phosphate (R03244, EC 5.1.3.22). Catalysed by L-ribulose-5-phosphate 3-epimerase: ulaE (BN49_4842).
- L-Ribulose 5-phosphate <=> D-Xylulose 5-phosphate (R05850, EC 5.1.3.4). Catalysed by L-ribulose-5-phosphate 4-epimerase: araD (BN49_4280), ulaF (BN49_4841).
- Ribitol <=> D-Ribulose. Ribitol + NAD+ <=> D-Ribulose + NADH + H+ (R01895, EC 1.1.1.56). Catalysed by ribitol 2-dehydrogenase: rbtD (BN49_3763).
- D-Arabitol <=> D-Xylulose. D-Arabitol + NAD+ <=> D-Xylulose + NADH + H+ (R05604, EC 1.1.1.11). Catalysed by D-arabinitol 4-dehydrogenase: dalD (BN49_3760).

[Modules complete in this genome]
- Glucuronate degradation, glucuronate => pyruvate + glyceraldehyde-3P (M00061)
- Galacturonate degradation, bacteria, galacturonate => pyruvate + glyceraldehyde-3P (M00631)
